# Bacterial secretion system - Francisella tularensis subsp. tularensis SCHU S4
KEGG pathway ftu03070
Organism: Francisella tularensis subsp. tularensis SCHU S4 (Prokaryotes > Bacteria > other Gammaproteobacteria > Francisella)
Genes are placed on KEGG's reference pathway by orthology. The organism may not use every step.
Class: Environmental Information Processing > Membrane transport

Genes:
  tolC (FTT_1724c): outer membrane protein TolC [K12340]
  secD (FTT_1115c): preprotein translocase subunit SecD [K03072]
  secF (FTT_1114c): preprotein translocase subunit SecF [K03074]
  secE (FTT_0138): preprotein translocase subunit SecE [K03073]
  secG (FTT_0081): preprotein translocase subunit SecG [K03075]
  secY (FTT_0345): preprotein translocase subunit SecY [K03076]
  yajC (FTT_1116c): preprotein translocase family protein [K03210]
  yidC (FTT_0233c): inner-membrane protein [K03217]
  secA (FTT_0769): preprotein translocase subunit SecA [K03070; EC 7.4.2.8]
  ftsY (FTT_0120): signal recognition particle receptor FtsY [K03110]
  secB2 (FTT_1500): preprotein translocase subunit SecB [K03071]
  secB1 (FTT_1749): preprotein translocase subunit SecB [K03071]
  ffh (FTT_0964c): signal recognition particle protein, Ffh [K03106; EC 3.6.5.4]
